Pseudomonas_A_stutzeri_MAG_01__testmultiplegenomes_RAST_fbamodel_SEED_model (TheMEMOLab/SalmonMicrobialGenomeAtlas_SMGA): One carbon pool by folate
Organism: an organism or community that the file does not name
9 reactions and 10 genes.
The model file names no subsystems; reactions are grouped by the subsystem or pathway that their identifiers have in BiGG, VMH, KEGG or MetaCyc, so a group may be only a fragment of its pathway.

reaction | equation | compartment | EC | gene rule | PMID
rxn00910_c0: 5-methyltetrahydrofolate:NADP+ oxidoreductase | NADP + 5-Methyltetrahydrofolate <-> NADPH + H+ + 5-10-Methylenetetrahydrofolate | cytosol_0 | 1.5.1.20 | Pseudomonas_A_stutzeri_MAG_01__testmultiplegenomes.RAST.CDS.575 | -
rxn00907_c0: 5,10-methylenetetrahydrofolate:NADP+ oxidoreductase | NADP + 5-10-Methylenetetrahydrofolate <-> NADPH + 5-10-Methenyltetrahydrofolate | cytosol_0 | 1.5.1.5 | Pseudomonas_A_stutzeri_MAG_01__testmultiplegenomes.RAST.CDS.1169 or Pseudomonas_A_stutzeri_MAG_01__testmultiplegenomes.RAST.CDS.3316 | -
rxn01211_c0: 5,10-Methenyltetrahydrofolate 5-hydrolase(decyclizing) | H2O + 5-10-Methenyltetrahydrofolate <-> H+ + 10-Formyltetrahydrofolate | cytosol_0 | 3.5.4.9 | Pseudomonas_A_stutzeri_MAG_01__testmultiplegenomes.RAST.CDS.3316 or Pseudomonas_A_stutzeri_MAG_01__testmultiplegenomes.RAST.CDS.1169 | -
rxn01654_c0: 5-Formiminotetrahydrofolate ammonia-lyase (cyclizing) | NH3 + 5-10-Methenyltetrahydrofolate -> 2 H+ + 5-Formiminotetrahydrofolate | cytosol_0 | 4.3.1.4 | Pseudomonas_A_stutzeri_MAG_01__testmultiplegenomes.RAST.CDS.2839 | -
rxn03005_c0: rxn03005 | 2 H+ + Tetrahydrofolate + N-Formyl-GAR <-> H2O + 5-10-Methenyltetrahydrofolate + GAR | cytosol_0 | 2.1.2.2 | Pseudomonas_A_stutzeri_MAG_01__testmultiplegenomes.RAST.CDS.4103 | -
rxn01652_c0: S Aminomethyldihydrolipoylprotein 6S tetrahydrofolate aminomethyltransferase ammonia forming | H2O + 5-10-Methenyltetrahydrofolate <-> H+ + 5-Formyltetrahydrofolate | cytosol_0 | 2.1.2.10 | Pseudomonas_A_stutzeri_MAG_01__testmultiplegenomes.RAST.CDS.1389 or Pseudomonas_A_stutzeri_MAG_01__testmultiplegenomes.RAST.CDS.1167 | -
rxn01653_c0: 5-Formyltetrahydrofolate cyclo-ligase (ADP-forming) | ATP + 5-Formyltetrahydrofolate -> ADP + Phosphate + 5-10-Methenyltetrahydrofolate | cytosol_0 | 6.3.3.2 | Pseudomonas_A_stutzeri_MAG_01__testmultiplegenomes.RAST.CDS.1491 | -
rxn00686_c0: 5,6,7,8-Tetrahydrofolate:NADP+ oxidoreductase | NADP + Tetrahydrofolate <-> NADPH + H+ + Dihydrofolate | cytosol_0 | 1.5.1.3 | Pseudomonas_A_stutzeri_MAG_01__testmultiplegenomes.RAST.CDS.967 or Pseudomonas_A_stutzeri_MAG_01__testmultiplegenomes.RAST.CDS.1550 | -
rxn01602_c0: Dihydrofolate:NADP+ oxidoreductase | NADP + Dihydrofolate <-> NADPH + H+ + Folate | cytosol_0 | 1.5.1.3 | Pseudomonas_A_stutzeri_MAG_01__testmultiplegenomes.RAST.CDS.967 or Pseudomonas_A_stutzeri_MAG_01__testmultiplegenomes.RAST.CDS.1550 | -